One subsystem of Shigella_2 (cgj-tang/MAMBO_MCMC_run), a genome-scale metabolic model of Shigella boydii CDC 3083-94: 6 reactions and 6 genes.
The model file names no subsystems; reactions are grouped by the subsystem or pathway that their identifiers have in BiGG, VMH, KEGG or MetaCyc, so a group may be only a fragment of its pathway.

reaction | equation | compartment | EC | gene rule | PMID
carbonate hydro lyase carbon dioxide forming | H+ + H2CO3 <-> H2O + CO2 | cytosol_0 | 4.2.1.1 | fig|344609.11.peg.173 | -
ammonia NAD oxidoreductase | H2O + NAD + NH3 <-> NADH + 2 H+ + Hydroxylamine | cytosol_0 | 1.7.1.10, 1.7.99.1 | fig|344609.11.peg.2721 | -
ammonia:ferricytochrome-c oxidoreductase | 2 H2O + NH3 + 6 Cytochrome c3+ <-> 8 H+ + Nitrite + 6 Cytochrome c2+ | cytosol_0 | 1.7.2.2 | fig|344609.11.peg.5001 | -
ammonium-hydroxide:NADP+ oxidoreductase | 3 NADH + 5 H+ + Nitrite -> 2 H2O + 3 NAD + NH3 | cytosol_0 | 1.6.6.-, 1.7.1.15, 1.7.1.4 | (fig|344609.11.peg.4105) and (fig|344609.11.peg.4104) and unknown gene | -
nitrite NADP oxidoreductase | H2O + NADP + Nitrite <-> NADPH + H+ + Nitrate | cytosol_0 | 1.7.1.2, 1.7.1.3 | fig|344609.11.peg.148 | -
Nitrite reductase NADPH | 3 NADPH + 5 H+ + Nitrite -> 2 H2O + 3 NADP + NH3 | cytosol_0 | 1.7.1.4 | (fig|344609.11.peg.4104) or (fig|344609.11.peg.4105) | -

Genes: fig|344609.11.peg.4105, fig|344609.11.peg.4104, fig|344609.11.peg.173, fig|344609.11.peg.2721, fig|344609.11.peg.148, fig|344609.11.peg.5001

Subsystem: Nitrogen metabolism